AGORA2 Ruminococcus obeum A2 162: Plant polysaccharide degradation
Organism: Ruminococcus obeum A2 162
5 reactions and 3 genes.

1. a-galactosidase (stachyose) (STYSGH), EC 3.2.1.22
   H2O + Stachyose <=> D-Galactose + Raffinose  (cytosol)
   Genes: 657314.3.peg.1335

2. Raffinose galactohydrolase (RAFGH), EC 3.2.1.22
   H2O + Raffinose => D-Galactose + Sucrose  (cytosol)
   Genes: 657314.3.peg.1335

3. sucrose hydrolyzing enzyme (SUCR), EC 3.2.1.26
   H2O + Sucrose => D-Fructose + D-glucose  (cytosol)
   Genes: 657314.3.peg.1214

4. raffinose hydrolyzing enzyme (RAFH), EC 3.2.1.26
   H2O + Raffinose => D-Fructose + Melibiose  (cytosol)
   Genes: 657314.3.peg.1673

5. a-galactosidase (melibiose) (GALS3), EC 3.2.1.22
   H2O + Melibiose => D-Galactose + D-glucose  (cytosol)
   Genes: 657314.3.peg.1335